Amino sugar and nucleotide sugar metabolism - Burkholderia mallei BMQ
KEGG pathway bmaq00520
Organism: Burkholderia mallei BMQ (Prokaryotes > Bacteria > Betaproteobacteria > Burkholderia)
Derived from the reference map by orthology, which does not show that the pathway is active here.
Class: Metabolism > Glycan biosynthesis and metabolism

## UDP-MurNAc biosynthesis, Fru-6P => UDP-MurNAc (module M00995, complete in this genome)
(1) D-Fructose 6-phosphate => D-Glucosamine 6-phosphate. L-Glutamine + D-Fructose 6-phosphate <=> L-Glutamate + D-Glucosamine 6-phosphate (R00768, EC 2.6.1.16). Catalysed by glutamine---fructose-6-phosphate transaminase (isomerizing): DM76_1002, glmS (DM76_555), glmS (DM76_2683).
(2) D-Glucosamine 6-phosphate <=> alpha-D-Glucosamine 1-phosphate. alpha-D-Glucosamine 1-phosphate <=> D-Glucosamine 6-phosphate (R02060, EC 5.4.2.10). Catalysed by phosphoglucosamine mutase: glmM (DM76_2734).
(3) alpha-D-Glucosamine 1-phosphate => N-Acetyl-alpha-D-glucosamine 1-phosphate. Acetyl-CoA + alpha-D-Glucosamine 1-phosphate <=> CoA + N-Acetyl-alpha-D-glucosamine 1-phosphate (R05332, EC 2.3.1.157). Catalysed by bifunctional UDP-N-acetylglucosamine pyrophosphorylase / glucosamine-1-phosphate N-acetyltransferase: glmU (DM76_556).
(4) N-Acetyl-alpha-D-glucosamine 1-phosphate => UDP-N-acetyl-alpha-D-glucosamine. UTP + N-Acetyl-alpha-D-glucosamine 1-phosphate <=> Diphosphate + UDP-N-acetyl-alpha-D-glucosamine (R00416, EC 2.7.7.23). Catalysed by bifunctional UDP-N-acetylglucosamine pyrophosphorylase / glucosamine-1-phosphate N-acetyltransferase: glmU.
(5) UDP-N-acetyl-alpha-D-glucosamine => UDP-N-acetyl-3-(1-carboxyvinyl)-D-glucosamine. Phosphoenolpyruvate + UDP-N-acetyl-alpha-D-glucosamine <=> UDP-N-acetyl-3-(1-carboxyvinyl)-D-glucosamine + Orthophosphate (R00660, EC 2.5.1.7). Catalysed by UDP-N-acetylglucosamine 1-carboxyvinyltransferase: murA (DM76_1210), DM76_3231.
(6) UDP-N-acetyl-3-(1-carboxyvinyl)-D-glucosamine => UDP-N-acetylmuramate. UDP-N-acetylmuramate + NAD+ <=> UDP-N-acetyl-3-(1-carboxyvinyl)-D-glucosamine + NADH + H+ (R03191, EC 1.3.1.98). Catalysed by UDP-N-acetylmuramate dehydrogenase: murB (DM76_1744). Alternatively: UDP-N-acetylmuramate + NADP+ <=> UDP-N-acetyl-3-(1-carboxyvinyl)-D-glucosamine + NADPH + H+ (R03192, EC 1.3.1.98). Catalysed by UDP-N-acetylmuramate dehydrogenase: murB.

## UDP-MurNAc biosynthesis, anhMurNAc => UDP-MurNAc (module M00996, complete in this genome)
(1) 1,6-Anhydro-N-acetyl-beta-muramate => N-Acetylmuramic acid 6-phosphate. ATP + 1,6-Anhydro-N-acetyl-beta-muramate + H2O <=> ADP + N-Acetylmuramic acid 6-phosphate (R12755, EC 2.7.1.170). Catalysed by anhydro-N-acetylmuramic acid kinase: anmK (DM76_1414).
(2) N-Acetylmuramic acid 6-phosphate => N-Acetylmuramate. N-Acetylmuramic acid 6-phosphate + H2O <=> N-Acetylmuramate + Orthophosphate (R11785, EC 3.1.3.105). Catalysed by N-acetyl-D-muramate 6-phosphate phosphatase: gph (DM76_1797).
(3) N-Acetylmuramate => N-Acetylmuramic acid alpha-1-phosphate. N-Acetylmuramate + ATP <=> N-Acetylmuramic acid alpha-1-phosphate + ADP (R11024, EC 2.7.1.221). Catalysed by N-acetylmuramate 1-kinase: DM76_1588.
(4) N-Acetylmuramic acid alpha-1-phosphate => UDP-N-acetylmuramate. N-Acetylmuramic acid alpha-1-phosphate + UTP <=> UDP-N-acetylmuramate + Diphosphate (R11025, EC 2.7.7.99). Catalysed by N-acetyl-alpha-D-muramate 1-phosphate uridylyltransferase: DM76_1587.

## UDP-Glc biosynthesis, Glc => UDP-Glc (module M00549, complete in this genome)
(1) alpha-D-Glucose => alpha-D-Glucose 6-phosphate. ATP + alpha-D-Glucose <=> ADP + alpha-D-Glucose 6-phosphate (R01786, EC 2.7.1.2). Catalysed by glucokinase: glk (DM76_2310).
(2) alpha-D-Glucose 6-phosphate <=> D-Glucose 1-phosphate. D-Glucose 1-phosphate <=> alpha-D-Glucose 6-phosphate (R00959, EC 5.4.2.2). Catalysed by phosphomannomutase / phosphoglucomutase: DM76_2257.
(3) D-Glucose 1-phosphate <=> UDP-glucose. UTP + D-Glucose 1-phosphate <=> Diphosphate + UDP-glucose (R00289, EC 2.7.7.9). Catalysed by UTP--glucose-1-phosphate uridylyltransferase: galU (DM76_3977), galU (DM76_2118).

## GDP-Man biosynthesis, Fru-6P => GDP-Man (module M01000, complete in this genome)
(1) D-Fructose 6-phosphate <=> D-Mannose 6-phosphate. D-Mannose 6-phosphate <=> D-Fructose 6-phosphate (R00772, EC 5.3.1.8). Catalysed by mannose-6-phosphate isomerase: DM76_4156; mannose-1-phosphate guanylyltransferase / mannose-6-phosphate isomerase: DM76_1451, DM76_4155, DM76_403.
(2) D-Mannose 6-phosphate <=> D-Mannose 1-phosphate (R01818, EC 5.4.2.8). Catalysed by phosphomannomutase / phosphoglucomutase: DM76_2257.
(3) D-Mannose 1-phosphate <=> GDP-mannose. GTP + D-Mannose 1-phosphate <=> Diphosphate + GDP-mannose (R00885, EC 2.7.7.13). Catalysed by mannose-1-phosphate guanylyltransferase / mannose-6-phosphate isomerase: DM76_1451, DM76_4155, DM76_403.

## UDP-Xyl/L-Ara biosynthesis, UDP-Glc => UDP-Xyl => UDP-L-Ala (module M00997, partly present)
(1) UDP-glucose => UDP-glucuronate. UDP-glucose + H2O + 2 NAD+ <=> UDP-glucuronate + 2 NADH + 2 H+ (R00286, EC 1.1.1.22). Catalysed by UDPglucose 6-dehydrogenase: DM76_1812.
(2) UDP-glucuronate => UDP-D-xylose. UDP-glucuronate <=> UDP-D-xylose + CO2 (R01384, EC 4.1.1.35). Catalysed by UDP-glucuronate decarboxylase: DM76_4513.
(3) UDP-D-xylose <=> UDP-L-arabinose. Reaction R01473. No gene is listed for this step.

## Further reactions
- UDP-glucose <=> UDP-alpha-D-galactose (R00291, EC 5.1.3.2). Catalysed by UDP-glucose 4-epimerase: galE (DM76_2253).
- Chitin => N-Acetyl-D-glucosamine. Chitin + H2O <=> N-Acetyl-D-glucosamine + Chitin (R01206, EC 3.2.1.14). Catalysed by chitinase: DM76_2975.
- N-Acetyl-D-glucosamine 6-phosphate => D-Glucosamine 6-phosphate. N-Acetyl-D-glucosamine 6-phosphate + H2O <=> D-Glucosamine 6-phosphate + Acetate (R02059, EC 3.5.1.25). Catalysed by N-acetylglucosamine-6-phosphate deacetylase: nagA (DM76_1003).
- N-Acetyl-D-glucosamine => N-Acetyl-D-glucosamine 6-phosphate. Protein N(pi)-phospho-L-histidine + N-Acetyl-D-glucosamine <=> Protein histidine + N-Acetyl-D-glucosamine 6-phosphate (R05199, EC 2.7.1.193). Catalysed by N-acetylglucosamine PTS system EIICBA or EIICB component: nagE (DM76_1000).
- N-Acetyl-D-glucosamine => N-Acetyl-alpha-D-glucosamine 1-phosphate. N-Acetyl-D-glucosamine + ATP <=> N-Acetyl-alpha-D-glucosamine 1-phosphate + ADP (R08968, EC 2.7.1.162, 2.7.1.-). Catalysed by N-acetylmuramate 1-kinase: DM76_1588.
- D-Glucosamine => D-Glucosamine 6-phosphate. ATP + D-Glucosamine <=> ADP + D-Glucosamine 6-phosphate (R01961, EC 2.7.1.8). Catalysed by glucosamine kinase: DM76_886.
- Chitin => Chitobiose. Chitin + H2O <=> Chitobiose + Chitin (R02334, EC 3.2.1.14). Catalysed by chitinase: DM76_2975.
- Chitobiose => N-Acetyl-D-glucosamine. Chitobiose + H2O <=> 2 N-Acetyl-D-glucosamine (R00022, EC 3.2.1.52). Catalysed by beta-N-acetylhexosaminidase: DM76_1911, DM76_2080; hexosaminidase: chb (DM76_999).
- alpha-D-Glucose 6-phosphate <=> beta-D-Fructose 6-phosphate (R02740, EC 5.3.1.9). Catalysed by glucose-6-phosphate isomerase: DM76_65.
- alpha-D-Glucose 6-phosphate <=> D-Fructose 6-phosphate (R13199, EC 5.3.1.9). Catalysed by glucose-6-phosphate isomerase: DM76_65.
- D-Mannose => D-Mannose 6-phosphate. Protein N(pi)-phospho-L-histidine + D-Mannose <=> Protein histidine + D-Mannose 6-phosphate (R02630, EC 2.7.1.191). Catalysed by mannose PTS system EIIA component: DM76_796.
- D-Fructose => D-Fructose 6-phosphate. ATP + D-Fructose <=> ADP + D-Fructose 6-phosphate (R00760, EC 2.7.1.4). Catalysed by fructokinase: DM76_563, DM76_1702.

## Other genes on the map
- arnC (DM76_8): undecaprenyl-phosphate 4-deoxy-4-formamido-L-arabinose transferase [K10012; EC 2.4.2.53]
- DM76_11: polysaccharide deacetylase family protein [K13014; EC 3.5.1.-]
- gmd (DM76_3985): GDP-mannose 4,6-dehydratase [K01711; EC 4.2.1.47]
- DM76_1465: 3-beta hydroxysteroid dehydrogenase/isomerase family protein [K15856; EC 1.1.1.281]
- DM76_3987: 3-beta hydroxysteroid dehydrogenase/isomerase family protein [K22252; EC 1.1.1.135]
- DM76_2462: 2Fe-2S iron-sulfur cluster binding domain protein [K00523; EC 1.17.1.1]

## Modules complete in this genome
- UDP-Glc biosynthesis, Glc => UDP-Glc (M00549)
- UDP-GlcNAc biosynthesis, prokaryotes, Fru-6P => UDP-GlcNAc (M00909)
- UDP-MurNAc biosynthesis, Fru-6P => UDP-MurNAc (M00995)
- UDP-MurNAc biosynthesis, anhMurNAc => UDP-MurNAc (M00996)
- GDP-Man biosynthesis, Fru-6P => GDP-Man (M01000)
